Cardiolipin Biosynthesis CL(i-14:0/i-15:0/i-16:0/25:0) (PW538928)

Organism: Mus musculus
Category: Metabolic
Propagated by homology from PW450311

Summary
Cardiolipin (CL) is an important component of the inner mitochondrial membrane where it constitutes about 20% of the total lipid composition. It is essential for the optimal function of numerous enzymes that are involved in mitochondrial energy metabolism (Wikipedia). Cardiolipin biosynthesis occurs mainly in the mitochondria, but there also exists an alternative synthesis route for CDP-diacylglycerol that takes place in the endoplasmic reticulum. This second route may supplement this pathway. All membrane-localized enzymes are coloured dark green in the image. First, dihydroxyacetone phosphate (or glycerone phosphate) from glycolysis is used by the cytosolic enzyme glycerol-3-phosphate dehydrogenase [NAD(+)] to synthesize sn-glycerol 3-phosphate. Second, the mitochondrial outer membrane enzyme glycerol-3-phosphate acyltransferase esterifies an acyl-group to the sn-1 position of sn-glycerol 3-phosphate to form 1-acyl-sn-glycerol 3-phosphate (lysophosphatidic acid or LPA). Third, the enzyme 1-acyl-sn-glycerol-3-phosphate acyltransferase converts LPA into phosphatidic acid (PA or 1,2-diacyl-sn-glycerol 3-phosphate) by esterifying an acyl-group to the sn-2 position of the glycerol backbone. PA is then transferred to the inner mitochondrial membrane to continue cardiolipin synthesis. Fourth, magnesium-dependent phosphatidate cytidylyltransferase catalyzes the conversion of PA into CDP-diacylglycerol. Fifth, CDP-diacylglycerol--glycerol-3-phosphate 3-phosphatidyltransferase synthesizes phosphatidylglycerophosphate (PGP). Sixth, phosphatidylglycerophosphatase and protein-tyrosine phosphatase dephosphorylates PGP to form phosphatidylglycerol (PG). Last, cardiolipin synthase catalyzes the synthesis of cardiolipin by transferring a phosphatidyl group from a second CDP-diacylglycerol to PG. It requires a divalent metal cation cofactor.

Proteins
Glycerol-3-phosphate dehydrogenase [NAD(+)], cytoplasmic (Gpd1, P13707); Glycerol-3-phosphate dehydrogenase [NAD(+)], cytoplasmic (Gpd1, Q5DTS5); 1-Acyl-sn-glycerol-3-phosphate acyltransferase epsilon (Agpat5, Q9D1E8); 1-acyl-sn-glycerol-3-phosphate acyltransferase epsilon (Agpat5, Q8CGN6); Phosphatidate cytidylyltransferase 2 (Cds2, Q99L43); Phosphatidate cytidylyltransferase 2 (Cds2, Q6NSU1); CDP-diacylglycerol--glycerol-3-phosphate 3-phosphatidyltransferase, mitochondrial (Pgs1, Q8BHF7); CDP-diacylglycerol--glycerol-3-phosphate 3-phosphatidyltransferase, mitochondrial (Pgs1, Q8R4R7); Phosphatidylglycerophosphatase and protein-tyrosine phosphatase 1 (Ptpmt1, Q66GT5); Phosphatidylglycerophosphatase and protein-tyrosine phosphatase 1 (Ptpmt1, Q9D622); Glycerol-3-phosphate acyltransferase; Cardiolipin synthase

Genes in the diagram
Gpam, Crls1

Metabolites
CDP-DG(i-14:0/i-15:0); Coenzyme A; Cytidine monophosphate; Cytidine triphosphate; Dihydroxyacetone phosphate; Glycerol 3-phosphate; Hydrogen Ion; Isopentadecanoyl-CoA; Isotetradecanoyl-CoA; LysoPA(i-14:0/0:0); NAD; NADH; PA(i-14:0/i-15:0); PG(16:0/16:0); PGP(i-14:0/i-15:0); Phosphate; Pyrophosphate; Water

Reactions among these elements
1. Dihydroxyacetone phosphate + NADH => Glycerol 3-phosphate + NAD; catalysed by Glycerol-3-phosphate dehydrogenase [NAD(+)], cytoplasmic (Gpd1)
2. Isotetradecanoyl-CoA + Glycerol 3-phosphate => Coenzyme A + LysoPA(i-14:0/0:0); catalysed by Glycerol-3-phosphate acyltransferase
3. LysoPA(i-14:0/0:0) + Isopentadecanoyl-CoA => PA(i-14:0/i-15:0) + Coenzyme A; catalysed by 1-Acyl-sn-glycerol-3-phosphate acyltransferase epsilon
4. Cytidine triphosphate + PA(i-14:0/i-15:0) => Pyrophosphate + CDP-DG(i-14:0/i-15:0); catalysed by Phosphatidate cytidylyltransferase 2
5. CDP-DG(i-14:0/i-15:0) + Glycerol 3-phosphate => PGP(i-14:0/i-15:0) + Cytidine monophosphate; catalysed by CDP-diacylglycerol--glycerol-3-phosphate 3-phosphatidyltransferase, mitochondrial